Organism: Saccharomyces cerevisiae S288C
Source: YMDB

Proteins:
Probable 1-acyl-sn-glycerol-3-phosphate acyltransferase (SLC1, YDL052C, P33333); Glycerol-3-phosphate O-acyltransferase 1 (GPT1, YBL011W, P32784); Glycerol-3-phosphate O-acyltransferase 2 (GPT2, YKR067W, P36148); Lysophospholipid acyltransferase (ALE1, YOR175C, Q08548); CDP-diacylglycerol--glycerol-3-phosphate 3-phosphatidyltransferase (PGS1, YCL004W, P25578); Phosphatidate cytidylyltransferase (CDS1, YBR029C, P38221); Cardiolipin synthase (CRD1, YDL142C, Q07560); Lipase 5 (TGL5, YOR081C, Q12043); Lipase 4 (TGL4, YKR089C, P36165); Phosphatidylglycerophosphatase GEP4, mitochondrial (GEP4, YHR100C, P38812); Taz1p (N1NWI7); Cld1p (N1P9W4); Mitochondrial distribution and morphology protein 35 (MDM35, YKL053C-A, O60200); Mitochondrial distribution and morphology protein 10 (MDM10, YAL010C, P18409); Maintenance of mitochondrial morphology protein 1 (MMM1, YLL006W, P41800); Mitochondrial distribution and morphology protein 34 (MDM34, YGL219C, P53083); Phosphatidate cytidylyltransferase, mitochondrial (TAM41, YGR046W, P53230); Protein UPS1, mitochondrial (UPS1, YLR193C, Q05776); Lysophosphatidic acid:oleoyl-CoA acyltransferase 1 (LOA1, YPR139C, Q06508); Mitochondrial distribution and morphology protein 12 (MDM12, YOL009C, Q92328)

Metabolites:
Coenzyme A; Glycerol 3-phosphate; Pyrophosphate; LPA(16:0/0:0); Cytidine triphosphate; Palmityl-CoA; Dihydroxyacetone phosphate; Cytidine monophosphate; NADPH; NADP; hexadec-2-enoyl-CoA; palmitoyl-CoA; hydron; water; phosphate; PA(16:0/16:1(9Z)); CL(14:0/15:1(9Z)/16:1(11Z)/27:1(9Z)); 1-MLCL(0:0/16:0/16:0/16:0); 2-MLCL(16:0/16:0/16:0/0:0); CDP-DG(14:0/15:1(9Z)); CDP-DG(16:1(11Z)/27:1(9Z)); PA(14:0/15:1(9Z)); PGP(16:0/16:0); PG(16:0/16:0); Glycerone phosphate

Reactions of these enzymes among the pathway's metabolites:
1. PA(14:0/15:1(9Z)) + Hydrogen Ion + Cytidine triphosphate => Pyrophosphate + CDP-DG(14:0/15:1(9Z)); enzyme: Phosphatidate cytidylyltransferase (CDS1), Phosphatidate cytidylyltransferase, mitochondrial (TAM41)
2. CDP-DG(14:0/15:1(9Z)) + Glycerol 3-phosphate => PGP(16:0/16:0) + Hydrogen Ion + Cytidine monophosphate; enzyme: CDP-diacylglycerol--glycerol-3-phosphate 3-phosphatidyltransferase (PGS1)
3. PGP(16:0/16:0) + water => phosphate + PG(16:0/16:0); enzyme: Phosphatidylglycerophosphatase GEP4, mitochondrial (GEP4)
4. PG(16:0/16:0) + CDP-DG(16:1(11Z)/27:1(9Z)) => Cytidine monophosphate + Hydrogen Ion + CL(14:0/15:1(9Z)/16:1(11Z)/27:1(9Z)); enzyme: Cardiolipin synthase (CRD1)
5. CL(14:0/15:1(9Z)/16:1(11Z)/27:1(9Z)) => 1-MLCL(0:0/16:0/16:0/16:0); enzyme: Cld1p (N1P9W4)
6. 2-MLCL(16:0/16:0/16:0/0:0) => CL(14:0/15:1(9Z)/16:1(11Z)/27:1(9Z)); enzyme: Taz1p (N1NWI7)

Pathway: Cardiolipin Biosynthesis CL(14:0/15:1(9Z)/16:1(11Z)/27:1(9Z)) (PW008925)